Pathway: Metabolic pathways - Stenotrophomonas indicatrix (part 2 of 8)
KEGG pathway sinc01100
Organism: Stenotrophomonas indicatrix (Prokaryotes > Bacteria > other Gammaproteobacteria > Stenotrophomonas)
The steps and any description are KEGG's general ones. This genome's genes are matched to them by orthology.

Pentose phosphate pathway (Pentose phosphate cycle) (module M00004, complete in this genome)
4. D-Ribulose 5-phosphate <=> D-Xylulose 5-phosphate (R01529, EC 5.1.3.1). Catalysed by ribulose-phosphate 3-epimerase: rpe (DAIF1_38550).
5. From the product of step 3: D-Ribulose 5-phosphate <=> D-Ribose 5-phosphate. D-Ribose 5-phosphate <=> D-Ribulose 5-phosphate (R01056, EC 5.3.1.6). Catalysed by ribose 5-phosphate isomerase A: rpiA (DAIF1_34040).
6. D-Ribose 5-phosphate + D-Xylulose 5-phosphate <=> Sedoheptulose 7-phosphate + D-Glyceraldehyde 3-phosphate. Sedoheptulose 7-phosphate + D-Glyceraldehyde 3-phosphate <=> D-Ribose 5-phosphate + D-Xylulose 5-phosphate (R01641, EC 2.2.1.1). Catalysed by transketolase: tktA (DAIF1_33570).
7. Sedoheptulose 7-phosphate + D-Glyceraldehyde 3-phosphate <=> D-Erythrose 4-phosphate + D-Fructose 6-phosphate (R08575, EC 2.2.1.2). Catalysed by transaldolase: tal (DAIF1_07450).
8. D-Erythrose 4-phosphate + D-Xylulose 5-phosphate <=> D-Fructose 6-phosphate + D-Glyceraldehyde 3-phosphate. D-Fructose 6-phosphate + D-Glyceraldehyde 3-phosphate <=> D-Erythrose 4-phosphate + D-Xylulose 5-phosphate (R01067, EC 2.2.1.1). Catalysed by transketolase: tktA.
9. D-Fructose 6-phosphate <=> alpha-D-Glucose 6-phosphate. alpha-D-Glucose 6-phosphate <=> D-Fructose 6-phosphate (R13199, EC 5.3.1.9). Catalysed by glucose-6-phosphate isomerase: pgi (DAIF1_16090).
10. alpha-D-Glucose 6-phosphate <=> beta-D-Glucose 6-phosphate (R02739, EC 5.1.3.15, 5.3.1.9). Catalysed by glucose-6-phosphate 1-epimerase: DAIF1_41500; glucose-6-phosphate isomerase: pgi.

Valine/isoleucine biosynthesis, pyruvate => valine / 2-oxobutanoate => isoleucine (module M00019, complete in this genome)
1. Pyruvate <=> (S)-2-Acetolactate. (S)-2-Acetolactate + CO2 <=> 2 Pyruvate (R00226, EC 2.2.1.6). Catalysed by acetolactate synthase I/II/III large subunit: budB (DAIF1_19970), ilvG (DAIF1_34470); acetolactate synthase II small subunit: DAIF1_34480.
2. (S)-2-Acetolactate <=> 3-Hydroxy-3-methyl-2-oxobutanoic acid (R05071, EC 1.1.1.86). Catalysed by ketol-acid reductoisomerase: ilvC (DAIF1_34460).
3. 3-Hydroxy-3-methyl-2-oxobutanoic acid => (R)-2,3-Dihydroxy-3-methylbutanoate. (R)-2,3-Dihydroxy-3-methylbutanoate + NADP+ <=> 3-Hydroxy-3-methyl-2-oxobutanoic acid + NADPH + H+ (R04440, EC 1.1.1.86). Catalysed by ketol-acid reductoisomerase: ilvC.
* Alternative to steps 2-3: (S)-2-Acetolactate => (R)-2,3-Dihydroxy-3-methylbutanoate. (R)-2,3-Dihydroxy-3-methylbutanoate + NADP+ <=> (S)-2-Acetolactate + NADPH + H+ (R04439, EC 1.1.1.86). Catalysed by ketol-acid reductoisomerase: ilvC.
4. (R)-2,3-Dihydroxy-3-methylbutanoate <=> 3-Methyl-2-oxobutanoic acid. (R)-2,3-Dihydroxy-3-methylbutanoate <=> 3-Methyl-2-oxobutanoic acid + H2O (R04441, EC 4.2.1.9). Catalysed by dihydroxy-acid dehydratase: ilvD (DAIF1_39940).
5. 3-Methyl-2-oxobutanoic acid <=> L-Valine. L-Valine + 2-Oxoglutarate <=> 3-Methyl-2-oxobutanoic acid + L-Glutamate (R01214, EC 2.6.1.42). Catalysed by branched-chain amino acid aminotransferase: ilvE (DAIF1_07680).
6. New starting compound: 2-Oxobutanoate <=> (S)-2-Aceto-2-hydroxybutanoate. Pyruvate + 2-Oxobutanoate <=> (S)-2-Aceto-2-hydroxybutanoate + CO2 (R08648, EC 2.2.1.6). Catalysed by acetolactate synthase I/II/III large subunit: budB, ilvG; acetolactate synthase II small subunit: DAIF1_34480.
7. (S)-2-Aceto-2-hydroxybutanoate <=> (R)-3-Hydroxy-3-methyl-2-oxopentanoate (R05069, EC 1.1.1.86). Catalysed by ketol-acid reductoisomerase: ilvC.
8. (R)-3-Hydroxy-3-methyl-2-oxopentanoate => (R)-2,3-Dihydroxy-3-methylpentanoate. (R)-2,3-Dihydroxy-3-methylpentanoate + NADP+ <=> (R)-3-Hydroxy-3-methyl-2-oxopentanoate + NADPH + H+ (R05068, EC 1.1.1.86). Catalysed by ketol-acid reductoisomerase: ilvC.
9. (R)-2,3-Dihydroxy-3-methylpentanoate <=> (S)-3-Methyl-2-oxopentanoic acid. (R)-2,3-Dihydroxy-3-methylpentanoate <=> (S)-3-Methyl-2-oxopentanoic acid + H2O (R05070, EC 4.2.1.9). Catalysed by dihydroxy-acid dehydratase: ilvD.
10. (S)-3-Methyl-2-oxopentanoic acid <=> L-Isoleucine. L-Isoleucine + 2-Oxoglutarate <=> (S)-3-Methyl-2-oxopentanoic acid + L-Glutamate (R02199, EC 2.6.1.42). Catalysed by branched-chain amino acid aminotransferase: ilvE.

Heme biosynthesis, plants and bacteria, glutamate => heme (module M00121, complete in this genome)
1. L-Glutamate <=> L-Glutamyl-tRNA(Glu). tRNA(Glu) + L-Glutamate + ATP <=> L-Glutamyl-tRNA(Glu) + Diphosphate + AMP (R05578, EC 6.1.1.17). Catalysed by glutamyl-tRNA synthetase: gltX (DAIF1_12900).
2. L-Glutamyl-tRNA(Glu) <=> (S)-4-Amino-5-oxopentanoate. L-Glutamyl-tRNA(Glu) + NADPH + H+ <=> (S)-4-Amino-5-oxopentanoate + tRNA(Glu) + NADP+ (R04109, EC 1.2.1.70). Catalysed by glutamyl-tRNA reductase: hemA (DAIF1_07780).
3. (S)-4-Amino-5-oxopentanoate <=> 5-Aminolevulinate. 5-Aminolevulinate <=> (S)-4-Amino-5-oxopentanoate (R02272, EC 5.4.3.8). Catalysed by glutamate-1-semialdehyde 2,1-aminomutase: hemL (DAIF1_34090).
4. 5-Aminolevulinate <=> Porphobilinogen. 2 5-Aminolevulinate <=> Porphobilinogen + 2 H2O (R00036, EC 4.2.1.24). Catalysed by porphobilinogen synthase: hemB (DAIF1_40010).
5. Porphobilinogen <=> Hydroxymethylbilane. 4 Porphobilinogen + H2O <=> Hydroxymethylbilane + 4 Ammonia (R00084, EC 2.5.1.61). Catalysed by hydroxymethylbilane synthase: hemC (DAIF1_36540).
6. Hydroxymethylbilane <=> Uroporphyrinogen III. Hydroxymethylbilane <=> Uroporphyrinogen III + H2O (R03165, EC 4.2.1.75). Catalysed by uroporphyrinogen-III synthase: hemD (DAIF1_01360).
7. Uroporphyrinogen III <=> Coproporphyrinogen III. Uroporphyrinogen III <=> Coproporphyrinogen III + 4 CO2 (R03197, EC 4.1.1.37). Catalysed by uroporphyrinogen decarboxylase: hemE (DAIF1_31630).
8. Coproporphyrinogen III <=> Protoporphyrinogen IX. Coproporphyrinogen III + Oxygen <=> Protoporphyrinogen IX + 2 CO2 + 2 H2O (R03220, EC 1.3.3.3). Catalysed by coproporphyrinogen III oxidase: hemF (DAIF1_40760). Alternatively: Coproporphyrinogen III + 2 S-Adenosyl-L-methionine <=> Protoporphyrinogen IX + 2 CO2 + 2 L-Methionine + 2 5'-Deoxyadenosine (R06895, EC 1.3.98.3). Catalysed by oxygen-independent coproporphyrinogen III oxidase: hemN_1 (DAIF1_15190), hemN_2 (DAIF1_23740).
9. Protoporphyrinogen IX <=> Protoporphyrin. Protoporphyrinogen IX + 3 Acceptor <=> Protoporphyrin + 3 Reduced acceptor (R12605, EC 1.3.99.-). Catalysed by protoporphyrinogen IX oxidase: DAIF1_13310.
10. Protoporphyrin <=> Heme. Protoporphyrin + Fe2+ <=> Heme + 2 H+ (R00310, EC 4.98.1.1). Catalysed by protoporphyrin/coproporphyrin ferrochelatase: hemH (DAIF1_41340).

Histidine biosynthesis, PRPP => histidine (module M00026, complete in this genome)
1. 5-Phospho-alpha-D-ribose 1-diphosphate <=> 1-(5-Phospho-D-ribosyl)-ATP. 1-(5-Phospho-D-ribosyl)-ATP + Diphosphate <=> ATP + 5-Phospho-alpha-D-ribose 1-diphosphate (R01071, EC 2.4.2.17). Catalysed by ATP phosphoribosyltransferase: hisG (DAIF1_19280).
2. 1-(5-Phospho-D-ribosyl)-ATP <=> Phosphoribosyl-AMP. 1-(5-Phospho-D-ribosyl)-ATP + H2O <=> Phosphoribosyl-AMP + Diphosphate (R04035, EC 3.6.1.31). Catalysed by phosphoribosyl-AMP cyclohydrolase / phosphoribosyl-ATP pyrophosphohydrolase: hisI (DAIF1_19350).
3. Phosphoribosyl-AMP <=> 5-(5-Phospho-D-ribosylaminoformimino)-1-(5-phosphoribosyl)-imidazole-4-carboxamide. Phosphoribosyl-AMP + H2O <=> 5-(5-Phospho-D-ribosylaminoformimino)-1-(5-phosphoribosyl)-imidazole-4-carboxamide (R04037, EC 3.5.4.19). Catalysed by phosphoribosyl-AMP cyclohydrolase / phosphoribosyl-ATP pyrophosphohydrolase: hisI.
4. 5-(5-Phospho-D-ribosylaminoformimino)-1-(5-phosphoribosyl)-imidazole-4-carboxamide <=> N-(5'-Phospho-D-1'-ribulosylformimino)-5-amino-1-(5''-phospho-D-ribosyl)-4-imidazolecarboxamide (R04640, EC 5.3.1.16). Catalysed by phosphoribosylformimino-5-aminoimidazole carboxamide ribotide isomerase: hisA (DAIF1_19330).
5. N-(5'-Phospho-D-1'-ribulosylformimino)-5-amino-1-(5''-phospho-D-ribosyl)-4-imidazolecarboxamide <=> D-erythro-1-(Imidazol-4-yl)glycerol 3-phosphate. N-(5'-Phospho-D-1'-ribulosylformimino)-5-amino-1-(5''-phospho-D-ribosyl)-4-imidazolecarboxamide + L-Glutamine <=> D-erythro-1-(Imidazol-4-yl)glycerol 3-phosphate + 1-(5'-Phosphoribosyl)-5-amino-4-imidazolecarboxamide + L-Glutamate (R04558, EC 4.3.2.10). Catalysed by imidazole glycerol-phosphate synthase subunit HisF: hisF (DAIF1_19340); imidazole glycerol-phosphate synthase subunit HisH: hisH (DAIF1_19320).
6. D-erythro-1-(Imidazol-4-yl)glycerol 3-phosphate <=> 3-(Imidazol-4-yl)-2-oxopropyl phosphate. D-erythro-1-(Imidazol-4-yl)glycerol 3-phosphate <=> 3-(Imidazol-4-yl)-2-oxopropyl phosphate + H2O (R03457, EC 4.2.1.19). Catalysed by imidazoleglycerol-phosphate dehydratase / histidinol-phosphatase: hisB (DAIF1_19310).
7. 3-(Imidazol-4-yl)-2-oxopropyl phosphate <=> L-Histidinol phosphate. L-Histidinol phosphate + 2-Oxoglutarate <=> 3-(Imidazol-4-yl)-2-oxopropyl phosphate + L-Glutamate (R03243, EC 2.6.1.9). Catalysed by histidinol-phosphate aminotransferase: hisC_2 (DAIF1_19300), hisC_3 (DAIF1_26830).
8. L-Histidinol phosphate <=> L-Histidinol. L-Histidinol phosphate + H2O <=> L-Histidinol + Orthophosphate (R03013, EC 3.1.3.15). Catalysed by imidazoleglycerol-phosphate dehydratase / histidinol-phosphatase: hisB.
9. L-Histidinol <=> L-Histidinal. L-Histidinol + NAD+ <=> L-Histidinal + NADH + H+ (R03012, EC 1.1.1.23). Catalysed by histidinol dehydrogenase: hisD (DAIF1_19290).
10. L-Histidinal <=> L-Histidine. L-Histidinal + H2O + NAD+ <=> L-Histidine + NADH + H+ (R01163, EC 1.1.1.23). Catalysed by histidinol dehydrogenase: hisD.

Methionine salvage pathway (module M00034, complete in this genome)
1. L-Methionine <=> S-Adenosyl-L-methionine. Orthophosphate + Diphosphate + S-Adenosyl-L-methionine <=> ATP + L-Methionine + H2O (R00177, EC 2.5.1.6). Catalysed by S-adenosylmethionine synthetase: metK (DAIF1_06970).
2. S-Adenosyl-L-methionine <=> S-Adenosylmethioninamine. S-Adenosyl-L-methionine + H+ <=> S-Adenosylmethioninamine + CO2 (R00178, EC 4.1.1.50). Catalysed by S-adenosylmethionine decarboxylase: speD (DAIF1_38410).
3. S-Adenosylmethioninamine <=> 5'-Methylthioadenosine. S-Adenosylmethioninamine + Putrescine <=> 5'-Methylthioadenosine + Spermidine (R01920, EC 2.5.1.16). Catalysed by spermidine synthase: speE (DAIF1_38990).
4. 5'-Methylthioadenosine <=> 5-Methylthio-D-ribose. Reaction R01401. No gene is listed for this step.
5. 5-Methylthio-D-ribose <=> S-Methyl-5-thio-D-ribose 1-phosphate. Reaction R04143. No gene is listed for this step.
* Alternative to steps 4-5: 5'-Methylthioadenosine <=> S-Methyl-5-thio-D-ribose 1-phosphate. 5'-Methylthioadenosine + Orthophosphate <=> Adenine + S-Methyl-5-thio-D-ribose 1-phosphate (R01402, EC 2.4.2.28). Catalysed by purine-nucleoside/S-methyl-5'-thioadenosine phosphorylase / adenosine deaminase: yfiH (DAIF1_32950).
6. S-Methyl-5-thio-D-ribose 1-phosphate <=> S-Methyl-5-thio-D-ribulose 1-phosphate (R04420, EC 5.3.1.23). Catalysed by methylthioribose-1-phosphate isomerase: mtnA (DAIF1_26780).
7. S-Methyl-5-thio-D-ribulose 1-phosphate <=> 2,3-Diketo-5-methylthiopentyl-1-phosphate. S-Methyl-5-thio-D-ribulose 1-phosphate <=> 2,3-Diketo-5-methylthiopentyl-1-phosphate + H2O (R07392, EC 4.2.1.109). Catalysed by methylthioribulose-1-phosphate dehydratase: mtnB (DAIF1_19540).
8. 2,3-Diketo-5-methylthiopentyl-1-phosphate <=> 2-Hydroxy-3-keto-5-methylthiopentenyl-1-phosphate. Reaction R07393. No gene is listed for this step.
9. 2-Hydroxy-3-keto-5-methylthiopentenyl-1-phosphate <=> 1,2-Dihydroxy-5-(methylthio)pent-1-en-3-one. 2-Hydroxy-3-keto-5-methylthiopentenyl-1-phosphate + H2O <=> 1,2-Dihydroxy-5-(methylthio)pent-1-en-3-one + Orthophosphate (R07394, EC 3.1.3.87). Catalysed by 2-hydroxy-3-keto-5-methylthiopentenyl-1-phosphate phosphatase: mtnX (DAIF1_12630).
* Alternative to steps 8-9: 2,3-Diketo-5-methylthiopentyl-1-phosphate <=> 1,2-Dihydroxy-5-(methylthio)pent-1-en-3-one. 2,3-Diketo-5-methylthiopentyl-1-phosphate + H2O <=> 1,2-Dihydroxy-5-(methylthio)pent-1-en-3-one + Orthophosphate (R07395, EC 3.1.3.77). Catalysed by enolase-phosphatase E1: mtnC (DAIF1_19520).
10. 1,2-Dihydroxy-5-(methylthio)pent-1-en-3-one <=> 4-Methylthio-2-oxobutanoic acid. 1,2-Dihydroxy-5-(methylthio)pent-1-en-3-one + Oxygen <=> 4-Methylthio-2-oxobutanoic acid + Formate (R07364, EC 1.13.11.54). Catalysed by 1,2-dihydroxy-3-keto-5-methylthiopentene dioxygenase: mtnD (DAIF1_19530).
11. 4-Methylthio-2-oxobutanoic acid <=> L-Methionine. 4-Methylthio-2-oxobutanoic acid + L-Glutamate <=> L-Methionine + 2-Oxoglutarate (R07396, EC 2.6.1.57). Catalysed by aromatic-amino-acid transaminase: aspC_1 (DAIF1_00180).

Glycolysis (Embden-Meyerhof pathway), glucose => pyruvate (module M00001, complete in this genome)
1. alpha-D-Glucose <=> alpha-D-Glucose 6-phosphate. ATP + alpha-D-Glucose <=> ADP + alpha-D-Glucose 6-phosphate (R01786, EC 2.7.1.2). Catalysed by glucokinase: glk_1 (DAIF1_16190), glk_2 (DAIF1_19380), glk_3 (DAIF1_35460).
2. alpha-D-Glucose 6-phosphate <=> D-Fructose 6-phosphate. Reaction R13199 (pgi), as in step 9 of module M00004.
3. D-Fructose 6-phosphate <=> D-Fructose 1,6-bisphosphate. ATP + D-Fructose 6-phosphate <=> ADP + D-Fructose 1,6-bisphosphate (R00756, EC 2.7.1.11). Catalysed by ATP-dependent phosphofructokinase / diphosphate-dependent phosphofructokinase: pfp (DAIF1_34220).
4. D-Fructose 1,6-bisphosphate <=> Glycerone phosphate + D-Glyceraldehyde 3-phosphate (R01068, EC 4.1.2.13). Catalysed by fructose-bisphosphate aldolase, class I: fda (DAIF1_33410).
5. Glycerone phosphate <=> D-Glyceraldehyde 3-phosphate. D-Glyceraldehyde 3-phosphate <=> Glycerone phosphate (R01015, EC 5.3.1.1). Catalysed by triosephosphate isomerase (TIM): tpiA (DAIF1_29440).
6. D-Glyceraldehyde 3-phosphate <=> 3-Phospho-D-glyceroyl phosphate. D-Glyceraldehyde 3-phosphate + Orthophosphate + NAD+ <=> 3-Phospho-D-glyceroyl phosphate + NADH + H+ (R01061, EC 1.2.1.12). Catalysed by glyceraldehyde 3-phosphate dehydrogenase (phosphorylating): gapA (DAIF1_33470).
7. 3-Phospho-D-glyceroyl phosphate <=> 3-Phospho-D-glycerate. ATP + 3-Phospho-D-glycerate <=> ADP + 3-Phospho-D-glyceroyl phosphate (R01512, EC 2.7.2.3). Catalysed by phosphoglycerate kinase: pgk (DAIF1_33440).
8. 3-Phospho-D-glycerate <=> 2-Phospho-D-glycerate. 2-Phospho-D-glycerate <=> 3-Phospho-D-glycerate (R01518, EC 5.4.2.11). Catalysed by 2,3-bisphosphoglycerate-dependent phosphoglycerate mutase: gpmA (DAIF1_12770).
9. 2-Phospho-D-glycerate <=> Phosphoenolpyruvate. 2-Phospho-D-glycerate <=> Phosphoenolpyruvate + H2O (R00658, EC 4.2.1.11). Catalysed by enolase 1/2/3: eno (DAIF1_15450).
10. Phosphoenolpyruvate <=> Pyruvate. ATP + Pyruvate <=> ADP + Phosphoenolpyruvate (R00200, EC 2.7.1.40). Catalysed by pyruvate kinase: pykA (DAIF1_33420).

Lysine biosynthesis, succinyl-DAP pathway, aspartate => lysine (module M00016, complete in this genome)
1. L-Aspartate <=> 4-Phospho-L-aspartate. ATP + L-Aspartate <=> ADP + 4-Phospho-L-aspartate (R00480, EC 2.7.2.4). Catalysed by bifunctional aspartokinase / homoserine dehydrogenase 1: thrA (DAIF1_19210); bifunctional diaminopimelate decarboxylase / aspartate kinase: lysA (DAIF1_10550).
2. 4-Phospho-L-aspartate <=> L-Aspartate 4-semialdehyde. L-Aspartate 4-semialdehyde + Orthophosphate + NADP+ <=> 4-Phospho-L-aspartate + NADPH + H+ (R02291, EC 1.2.1.11). Catalysed by aspartate-semialdehyde dehydrogenase: asd2 (DAIF1_29660).
3. L-Aspartate 4-semialdehyde <=> (2S,4S)-4-Hydroxy-2,3,4,5-tetrahydrodipicolinate. L-Aspartate 4-semialdehyde + Pyruvate <=> (2S,4S)-4-Hydroxy-2,3,4,5-tetrahydrodipicolinate + H2O (R10147, EC 4.3.3.7). Catalysed by 4-hydroxy-tetrahydrodipicolinate synthase: dapA (DAIF1_15980).
4. (2S,4S)-4-Hydroxy-2,3,4,5-tetrahydrodipicolinate <=> 2,3,4,5-Tetrahydrodipicolinate. 2,3,4,5-Tetrahydrodipicolinate + NAD+ + H2O <=> (2S,4S)-4-Hydroxy-2,3,4,5-tetrahydrodipicolinate + NADH + H+ (R04198, EC 1.17.1.8). Catalysed by 4-hydroxy-tetrahydrodipicolinate reductase: dapB (DAIF1_19810). Alternatively: 2,3,4,5-Tetrahydrodipicolinate + NADP+ + H2O <=> (2S,4S)-4-Hydroxy-2,3,4,5-tetrahydrodipicolinate + NADPH + H+ (R04199, EC 1.17.1.8). Catalysed by 4-hydroxy-tetrahydrodipicolinate reductase: dapB.
5. 2,3,4,5-Tetrahydrodipicolinate <=> N-Succinyl-2-L-amino-6-oxoheptanedioate. Succinyl-CoA + 2,3,4,5-Tetrahydrodipicolinate + H2O <=> CoA + N-Succinyl-2-L-amino-6-oxoheptanedioate (R04365, EC 2.3.1.117). Catalysed by 2,3,4,5-tetrahydropyridine-2,6-dicarboxylate N-succinyltransferase: dapD (DAIF1_13570).
6. N-Succinyl-2-L-amino-6-oxoheptanedioate <=> N-Succinyl-LL-2,6-diaminoheptanedioate. N-Succinyl-LL-2,6-diaminoheptanedioate + 2-Oxoglutarate <=> N-Succinyl-2-L-amino-6-oxoheptanedioate + L-Glutamate (R04475, EC 2.6.1.17). Catalysed by acetylornithine/N-succinyldiaminopimelate aminotransferase: aruC (DAIF1_34120).
7. N-Succinyl-LL-2,6-diaminoheptanedioate <=> LL-2,6-Diaminoheptanedioate. N-Succinyl-LL-2,6-diaminoheptanedioate + H2O <=> Succinate + LL-2,6-Diaminoheptanedioate (R02734, EC 3.5.1.18). Catalysed by succinyl-diaminopimelate desuccinylase: dapE (DAIF1_13590).
8. LL-2,6-Diaminoheptanedioate <=> meso-2,6-Diaminoheptanedioate (R02735, EC 5.1.1.7). Catalysed by diaminopimelate epimerase: dcsC (DAIF1_36000).
9. meso-2,6-Diaminoheptanedioate <=> L-Lysine. meso-2,6-Diaminoheptanedioate <=> L-Lysine + CO2 (R00451, EC 4.1.1.20). Catalysed by bifunctional diaminopimelate decarboxylase / aspartate kinase: lysA.

Methylcitrate cycle (module M00982, complete in this genome)
1. Oxaloacetate + Propanoyl-CoA <=> 2-Methylcitrate. 2-Methylcitrate + CoA <=> Propanoyl-CoA + Oxaloacetate + H2O (R00931, EC 2.3.3.5). Catalysed by 2-methylcitrate synthase: prpC_2.
2. 2-Methylcitrate <=> 2-Methyl-trans-aconitate. 2-Methylcitrate <=> 2-Methyl-trans-aconitate + H2O (R11263, EC 4.2.1.117). Catalysed by 2-methylcitrate dehydratase (2-methyl-trans-aconitate forming): acnM (DAIF1_31510).
3. 2-Methyl-trans-aconitate <=> (Z)-But-2-ene-1,2,3-tricarboxylate (R11264, EC 5.3.3.-). Catalysed by 2-methylaconitate isomerase: prpF (DAIF1_31490).
* Alternative to steps 2-3: 2-Methylcitrate <=> (Z)-But-2-ene-1,2,3-tricarboxylate. 2-Methylcitrate <=> (Z)-But-2-ene-1,2,3-tricarboxylate + H2O (R04424, EC 4.2.1.79). Catalysed by 2-methylcitrate dehydratase: prpD (DAIF1_31480).
4. (Z)-But-2-ene-1,2,3-tricarboxylate <=> (2S,3R)-3-Hydroxybutane-1,2,3-tricarboxylate. (2S,3R)-3-Hydroxybutane-1,2,3-tricarboxylate <=> (Z)-But-2-ene-1,2,3-tricarboxylate + H2O (R04425, EC 4.2.1.99). Catalysed by aconitate hydratase 2 / 2-methylisocitrate dehydratase: acnB; aconitate hydratase A / 2-methylisocitrate dehydratase: acn.
5. (2S,3R)-3-Hydroxybutane-1,2,3-tricarboxylate <=> Succinate. (2S,3R)-3-Hydroxybutane-1,2,3-tricarboxylate <=> Pyruvate + Succinate (R00409, EC 4.1.3.30). Catalysed by isocitrate/methylisocitrate lyase: aceA (DAIF1_02010); methylisocitrate lyase: prpB (DAIF1_31530).
6. Succinate <=> Fumarate. Reaction R02164 (sdhA, sdhB, sdhC, DAIF1_16240), as in step 8 of module M00009.
7. Fumarate <=> (S)-Malate. Reaction R01082 (fumA, fumC), as in step 9 of module M00009.
8. (S)-Malate <=> Oxaloacetate. Reaction R00342 (mdh), as in step 10 of module M00009. Alternatively: Reaction R00361 (mqo), as in step 10 of module M00009.

Riboflavin biosynthesis, plants and bacteria, GTP => riboflavin/FMN/FAD (module M00125, complete in this genome)
1. GTP <=> 2,5-Diamino-6-(5-phospho-D-ribosylamino)pyrimidin-4(3H)-one. GTP + 4 H2O <=> Formate + 2,5-Diamino-6-(5-phospho-D-ribosylamino)pyrimidin-4(3H)-one + 2 Orthophosphate (R00425, EC 3.5.4.25). Catalysed by GTP cyclohydrolase II: ribA (DAIF1_37120); 3,4-dihydroxy 2-butanone 4-phosphate synthase / GTP cyclohydrolase II: ribBA (DAIF1_06460).
2. 2,5-Diamino-6-(5-phospho-D-ribosylamino)pyrimidin-4(3H)-one <=> 5-Amino-6-(5'-phosphoribosylamino)uracil. 2,5-Diamino-6-(5-phospho-D-ribosylamino)pyrimidin-4(3H)-one + H2O <=> 5-Amino-6-(5'-phosphoribosylamino)uracil + Ammonia (R03459, EC 3.5.4.26). Catalysed by diaminohydroxyphosphoribosylaminopyrimidine deaminase / 5-amino-6-(5-phosphoribosylamino)uracil reductase: ribD (DAIF1_06410).
3. 5-Amino-6-(5'-phosphoribosylamino)uracil <=> 5-Amino-6-(5'-phospho-D-ribitylamino)uracil. 5-Amino-6-(5'-phospho-D-ribitylamino)uracil + NADP+ <=> 5-Amino-6-(5'-phosphoribosylamino)uracil + NADPH + H+ (R03458, EC 1.1.1.193). Catalysed by diaminohydroxyphosphoribosylaminopyrimidine deaminase / 5-amino-6-(5-phosphoribosylamino)uracil reductase: ribD.
4. 5-Amino-6-(5'-phospho-D-ribitylamino)uracil <=> 5-Amino-6-(1-D-ribitylamino)uracil. 5-Amino-6-(5'-phospho-D-ribitylamino)uracil + H2O <=> 5-Amino-6-(1-D-ribitylamino)uracil + Orthophosphate (R07280, EC 3.1.3.104). Catalysed by FMN hydrolase / 5-amino-6-(5-phospho-D-ribitylamino)uracil phosphatase: yigB (DAIF1_03050).
5. New starting compound: D-Ribulose 5-phosphate <=> L-3,4-Dihydroxybutan-2-one 4-phosphate. D-Ribulose 5-phosphate <=> L-3,4-Dihydroxybutan-2-one 4-phosphate + Formate (R07281, EC 4.1.99.12). Catalysed by 3,4-dihydroxy 2-butanone 4-phosphate synthase / GTP cyclohydrolase II: ribBA.
6. 5-Amino-6-(1-D-ribitylamino)uracil + L-3,4-Dihydroxybutan-2-one 4-phosphate <=> 6,7-Dimethyl-8-(D-ribityl)lumazine. 5-Amino-6-(1-D-ribitylamino)uracil + L-3,4-Dihydroxybutan-2-one 4-phosphate <=> 6,7-Dimethyl-8-(D-ribityl)lumazine + 2 H2O + Orthophosphate (R04457, EC 2.5.1.78). Catalysed by 6,7-dimethyl-8-ribityllumazine synthase: ribH (DAIF1_06470).
7. 6,7-Dimethyl-8-(D-ribityl)lumazine <=> Riboflavin. 2 6,7-Dimethyl-8-(D-ribityl)lumazine <=> Riboflavin + 5-Amino-6-(1-D-ribitylamino)uracil (R00066, EC 2.5.1.9). Catalysed by riboflavin synthase: ribE (DAIF1_06450).
8. Riboflavin <=> FMN. ATP + Riboflavin <=> ADP + FMN (R00549, EC 2.7.1.26). Catalysed by riboflavin kinase / FMN adenylyltransferase: ribF (DAIF1_11930).
9. FMN <=> FAD. ATP + FMN <=> Diphosphate + FAD (R00161, EC 2.7.7.2). Catalysed by riboflavin kinase / FMN adenylyltransferase: ribF.

Leucine degradation, leucine => acetoacetate + acetyl-CoA (module M00036, complete in this genome)
1. L-Leucine <=> 4-Methyl-2-oxopentanoate. L-Leucine + 2-Oxoglutarate <=> 4-Methyl-2-oxopentanoate + L-Glutamate (R01090, EC 2.6.1.42). Catalysed by branched-chain amino acid aminotransferase: ilvE.
2. 4-Methyl-2-oxopentanoate + Enzyme N6-(lipoyl)lysine => [Dihydrolipoyllysine-residue (2-methylpropanoyl)transferase] S-(3-methylbutanoyl)dihydrolipoyllysine. 4-Methyl-2-oxopentanoate + Thiamin diphosphate <=> 3-Methyl-1-hydroxybutyl-ThPP + CO2 (R07601, EC 1.2.4.4). Catalysed by 2-oxoisovalerate dehydrogenase E1 component subunit alpha: pdhA (DAIF1_38770); 2-oxoisovalerate dehydrogenase E1 component subunit beta: pdhB (DAIF1_38780); 2-oxoisovalerate dehydrogenase E1 component: dxs_1 (DAIF1_27400). Then: 3-Methyl-1-hydroxybutyl-ThPP + Enzyme N6-(lipoyl)lysine <=> [Dihydrolipoyllysine-residue (2-methylpropanoyl)transferase] S-(3-methylbutanoyl)dihydrolipoyllysine + Thiamin diphosphate (R07602, EC 1.2.4.4). Catalysed by 2-oxoisovalerate dehydrogenase E1 component subunit alpha: pdhA; 2-oxoisovalerate dehydrogenase E1 component subunit beta: pdhB; 2-oxoisovalerate dehydrogenase E1 component: dxs_1.
3. [Dihydrolipoyllysine-residue (2-methylpropanoyl)transferase] S-(3-methylbutanoyl)dihydrolipoyllysine <=> 3-Methylbutanoyl-CoA + Enzyme N6-(dihydrolipoyl)lysine. 3-Methylbutanoyl-CoA + Enzyme N6-(dihydrolipoyl)lysine <=> CoA + [Dihydrolipoyllysine-residue (2-methylpropanoyl)transferase] S-(3-methylbutanoyl)dihydrolipoyllysine (R04097, EC 2.3.1.168). Catalysed by 2-oxoisovalerate dehydrogenase E2 component (dihydrolipoyl transacylase): pdhC (DAIF1_38800).
4. Enzyme N6-(dihydrolipoyl)lysine <=> Enzyme N6-(lipoyl)lysine. Reaction R07618 (lpd, sthA), as in step 6 of module M00009.
5. From the product of step 3: 3-Methylbutanoyl-CoA <=> 3-Methylcrotonyl-CoA. 3-Methylbutanoyl-CoA + FAD <=> 3-Methylcrotonyl-CoA + FADH2 (R04095, EC 1.3.8.4). Catalysed by isovaleryl-CoA dehydrogenase: bcd_1 (DAIF1_02090).
6. 3-Methylcrotonyl-CoA <=> 3-Methylglutaconyl-CoA. ATP + 3-Methylcrotonyl-CoA + HCO3- <=> ADP + Orthophosphate + 3-Methylglutaconyl-CoA (R04138, EC 6.4.1.4). Catalysed by 3-methylcrotonyl-CoA carboxylase alpha subunit: accA1 (DAIF1_02070); 3-methylcrotonyl-CoA carboxylase beta subunit: DAIF1_02080.
7. 3-Methylglutaconyl-CoA <=> (S)-3-Hydroxy-3-methylglutaryl-CoA. (S)-3-Hydroxy-3-methylglutaryl-CoA <=> 3-Methylglutaconyl-CoA + H2O (R02085, EC 4.2.1.18). Catalysed by methylglutaconyl-CoA hydratase: DAIF1_19750.
8. (S)-3-Hydroxy-3-methylglutaryl-CoA <=> Acetoacetate. (S)-3-Hydroxy-3-methylglutaryl-CoA <=> Acetyl-CoA + Acetoacetate (R01360, EC 4.1.3.4). Catalysed by hydroxymethylglutaryl-CoA lyase: liuE (DAIF1_19730).

Deoxyribonucleotide biosynthesis, ADP/GDP/CDP/UDP => dATP/dGTP/dCTP/dUTP (module M00053, complete in this genome)
1. ADP <=> dADP. dADP + Thioredoxin disulfide + H2O <=> Thioredoxin + ADP (R02017, EC 1.17.4.1). Catalysed by ribonucleoside-diphosphate reductase alpha chain: nrdA (DAIF1_02160), nrdE (DAIF1_24390); ribonucleoside-diphosphate reductase beta chain: nrdB_1 (DAIF1_02170), nrdB_2 (DAIF1_24380).
2. dADP <=> dATP. ATP + dADP <=> ADP + dATP (R01137, EC 2.7.4.6). Catalysed by nucleoside-diphosphate kinase: ndk (DAIF1_18260).
3. New starting compound: GDP <=> dGDP. dGDP + Thioredoxin disulfide + H2O <=> GDP + Thioredoxin (R02019, EC 1.17.4.1). Catalysed by ribonucleoside-diphosphate reductase alpha chain: nrdA, nrdE; ribonucleoside-diphosphate reductase beta chain: nrdB_1, nrdB_2.
4. dGDP <=> dGTP. ATP + dGDP <=> ADP + dGTP (R01857, EC 2.7.4.6). Catalysed by nucleoside-diphosphate kinase: ndk.
5. New starting compound: CDP <=> dCDP. dCDP + Thioredoxin disulfide + H2O <=> Thioredoxin + CDP (R02024, EC 1.17.4.1). Catalysed by ribonucleoside-diphosphate reductase alpha chain: nrdA, nrdE; ribonucleoside-diphosphate reductase beta chain: nrdB_1, nrdB_2.
6. dCDP <=> dCTP. ATP + dCDP <=> ADP + dCTP (R02326, EC 2.7.4.6). Catalysed by nucleoside-diphosphate kinase: ndk.
7. New starting compound: UDP <=> dUDP. dUDP + Thioredoxin disulfide + H2O <=> Thioredoxin + UDP (R02018, EC 1.17.4.1). Catalysed by ribonucleoside-diphosphate reductase alpha chain: nrdA, nrdE; ribonucleoside-diphosphate reductase beta chain: nrdB_1, nrdB_2.
8. dUDP <=> dUTP. ATP + dUDP <=> ADP + dUTP (R02331, EC 2.7.4.6). Catalysed by nucleoside-diphosphate kinase: ndk.

Arginine biosynthesis, glutamate => acetylcitrulline => arginine (module M00845, complete in this genome)
1. L-Glutamate <=> N-Acetyl-L-glutamate. Acetyl-CoA + L-Glutamate <=> CoA + N-Acetyl-L-glutamate (R00259, EC 2.3.1.1). Catalysed by amino-acid N-acetyltransferase: DAIF1_21570; bifunctional N-acetylglutamate synthase/kinase: argB (DAIF1_28300).
2. N-Acetyl-L-glutamate <=> N-Acetyl-L-glutamate 5-phosphate. ATP + N-Acetyl-L-glutamate <=> ADP + N-Acetyl-L-glutamate 5-phosphate (R02649, EC 2.7.2.8). Catalysed by bifunctional N-acetylglutamate synthase/kinase: argB.
3. N-Acetyl-L-glutamate 5-phosphate <=> N-Acetyl-L-glutamate 5-semialdehyde. N-Acetyl-L-glutamate 5-semialdehyde + Orthophosphate + NADP+ <=> N-Acetyl-L-glutamate 5-phosphate + NADPH + H+ (R03443, EC 1.2.1.38). Catalysed by N-acetyl-gamma-glutamyl-phosphate reductase: argC (DAIF1_28280).
4. N-Acetyl-L-glutamate 5-semialdehyde <=> N-Acetylornithine. N-Acetylornithine + 2-Oxoglutarate <=> N-Acetyl-L-glutamate 5-semialdehyde + L-Glutamate (R02283, EC 2.6.1.11). Catalysed by acetylornithine/N-succinyldiaminopimelate aminotransferase: aruC.
5. N-Acetylornithine + Carbamoyl phosphate <=> N-Acetyl-L-citrulline. Carbamoyl phosphate + N-Acetylornithine <=> Orthophosphate + N-Acetyl-L-citrulline (R07245, EC 2.1.3.9). Catalysed by N-acetylornithine carbamoyltransferase: argF' (DAIF1_28330).
6. N-Acetyl-L-citrulline <=> L-Citrulline. N-Acetyl-L-citrulline + H2O <=> Acetate + L-Citrulline (R09107, EC 3.5.1.16). Catalysed by acetylornithine deacetylase: argE (DAIF1_28310).
7. L-Citrulline + L-Aspartate <=> N-(L-Arginino)succinate. ATP + L-Citrulline + L-Aspartate <=> AMP + Diphosphate + N-(L-Arginino)succinate (R01954, EC 6.3.4.5). Catalysed by argininosuccinate synthase: argG (DAIF1_28320).
8. N-(L-Arginino)succinate <=> L-Arginine + Fumarate. N-(L-Arginino)succinate <=> Fumarate + L-Arginine (R01086, EC 4.3.2.1). Catalysed by argininosuccinate lyase: argH (DAIF1_28270).

PreQ1 biosynthesis, GTP => 7-Aminomethyl-7-deazaguanine (module M00988, complete in this genome)
1. GTP <=> Formamidopyrimidine nucleoside triphosphate. Reaction R00428 (folE), as in step 1 of module M00126.
2. Formamidopyrimidine nucleoside triphosphate <=> 2,5-Diaminopyrimidine nucleoside triphosphate. Reaction R05046 (folE), as in step 2 of module M00126.
3. 2,5-Diaminopyrimidine nucleoside triphosphate <=> 2,5-Diamino-6-(5'-triphosphoryl-3',4'-trihydroxy-2'-oxopentyl)-amino-4-oxopyrimidine. Reaction R05048 (folE), as in step 3 of module M00126.
